One subsystem of SRR9206027.asm1 (Gibbons-Lab/2021_microbiome_course_data), a genome-scale metabolic model of an organism or community that the file does not name: 4 reactions and 4 genes.
The model file names no subsystems; reactions are grouped by the subsystem or pathway that their identifiers have in BiGG, VMH, KEGG or MetaCyc, so a group may be only a fragment of its pathway.

- CTP + D-Tagatose 6-phosphate -> CDP + H+ + D-Tagatose 1,6-biphosphate in the cytosol. CT6PT, encoded by k141_25_119.
- Beta D-Galactose -> D-Galactose in the cytosol. Aldose 1-epimerase (galactose) (EC 5.1.3.3), encoded by k141_28_72 or k141_86_45.
- H2O + Raffinose -> D-Galactose + Sucrose in the cytosol. Raffinose galactohydrolase (EC 3.2.1.22), encoded by k141_98_153.
- D-Tagatose 6-phosphate + UTP -> H+ + D-Tagatose 1,6-biphosphate + UDP in the cytosol. UT6PT, encoded by k141_25_119.

Subsystem: Galactose metabolism